One subsystem of Path2Models BMID000000141018, a genome-scale metabolic model of Bifidobacterium longum subsp. longum KACC 91563: 1 reaction and 1 gene.
The model assigns no subsystems; reactions are grouped by the KEGG pathway of their KEGG reaction, so a group may be only a fragment of its pathway. Arrows are two-way because the pipeline did not curate directions.

1. ATP:D-glucose 6-phosphotransferase, EC 2.7.1.1, 2.7.1.2
   H(+) + beta-D-glucose 6-phosphate(2-) + ADP <-> ATP + D-glucopyranose  (intracellular)
   Genes: BLNIAS_00479

Subsystem: Butirosin and neomycin biosynthesis